ATP-driven transport in an organism or community that the file does not name
Subsystem of Acacae.tcds.top4.gramPosN.cim8.manual (NoraBeier/cAAMsGEMs_of_SIHUMIx), a genome-scale metabolic model of an organism or community that the file does not name. It holds 11 reactions and 12 genes.
The model file names no subsystems; reactions are grouped by the subsystem or pathway that their identifiers have in BiGG, VMH, KEGG or MetaCyc, so a group may be only a fragment of its pathway.

1. L-arginine transport via ABC system, EC 3.6.3.21
   L-Arginine [extracellular space] + ATP [cytosol] + H2O [cytosol] -> ADP [cytosol] + L-Arginine [cytosol] + H+ [cytosol] + Phosphate [cytosol]
   Genes: lcl_CP036345_1_prot_QMW69979_1_225 or lcl_CP036345_1_prot_QMW70443_1_730 or lcl_CP036345_1_prot_QMW70535_1_825 or (lcl_CP036345_1_prot_QMW69977_1_223 and lcl_CP036345_1_prot_QMW70536_1_826)

2. L-asparagine transport via ABC system
   L-Asparagine [extracellular space] + ATP [cytosol] + H2O [cytosol] -> ADP [cytosol] + L-Asparagine [cytosol] + H+ [cytosol] + Phosphate [cytosol]
   Genes: lcl_CP036345_1_prot_QMW69979_1_225 or lcl_CP036345_1_prot_QMW70443_1_730 or lcl_CP036345_1_prot_QMW70535_1_825

3. Glycine transport via ABC system
   ATP [cytosol] + Glycine [extracellular space] + H2O [cytosol] -> ADP [cytosol] + Glycine [cytosol] + H+ [cytosol] + Phosphate [cytosol]
   Genes: lcl_CP036345_1_prot_QMW69979_1_225 or lcl_CP036345_1_prot_QMW70443_1_730 or lcl_CP036345_1_prot_QMW70535_1_825

4. L-lysine transport via ABC system, EC 3.6.3.21
   ATP [cytosol] + H2O [cytosol] + L-Lysine [extracellular space] -> ADP [cytosol] + H+ [cytosol] + L-Lysine [cytosol] + Phosphate [cytosol]
   Genes: lcl_CP036345_1_prot_QMW69856_1_96 or lcl_CP036345_1_prot_QMW69979_1_225 or lcl_CP036345_1_prot_QMW70443_1_730 or lcl_CP036345_1_prot_QMW70535_1_825

5. NAabc
   ATP [cytosol] + H2O [cytosol] + Sodium [extracellular space] -> ADP [cytosol] + H+ [cytosol] + Sodium [cytosol] + Phosphate [cytosol]
   Genes: lcl_CP036345_1_prot_QMW71249_1_1594

6. NO3abc
   ATP [cytosol] + H2O [cytosol] + Nitrate [extracellular space] -> ADP [cytosol] + H+ [cytosol] + Nitrate [cytosol] + Phosphate [cytosol]
   Genes: lcl_CP036345_1_prot_QMW70218_1_481 or (lcl_CP036345_1_prot_QMW72613_1_3069 and lcl_CP036345_1_prot_QMW72614_1_3070 and lcl_CP036345_1_prot_QMW72615_1_3071)

7. PHEabc
   ATP [cytosol] + H2O [cytosol] + L-Phenylalanine [extracellular space] -> ADP [cytosol] + H+ [cytosol] + L-Phenylalanine [cytosol] + Phosphate [cytosol]
   Genes: lcl_CP036345_1_prot_QMW69979_1_225 or lcl_CP036345_1_prot_QMW70443_1_730 or lcl_CP036345_1_prot_QMW70535_1_825

8. L-serine transport via ABC system
   ATP [cytosol] + H2O [cytosol] + L-Serine [extracellular space] -> ADP [cytosol] + H+ [cytosol] + Phosphate [cytosol] + L-Serine [cytosol]
   Genes: lcl_CP036345_1_prot_QMW69979_1_225 or lcl_CP036345_1_prot_QMW70443_1_730 or lcl_CP036345_1_prot_QMW70535_1_825

9. L-threonine transport via ABC system
   ATP [cytosol] + H2O [cytosol] + L-Threonine [extracellular space] -> ADP [cytosol] + H+ [cytosol] + Phosphate [cytosol] + L-Threonine [cytosol]
   Genes: lcl_CP036345_1_prot_QMW69979_1_225 or lcl_CP036345_1_prot_QMW70443_1_730 or lcl_CP036345_1_prot_QMW70535_1_825 or lcl_CP036345_1_prot_QMW70900_1_1217

10. TRPabc
   ATP [cytosol] + H2O [cytosol] + L-Tryptophan [extracellular space] -> ADP [cytosol] + H+ [cytosol] + Phosphate [cytosol] + L-Tryptophan [cytosol]
   Genes: lcl_CP036345_1_prot_QMW69979_1_225 or lcl_CP036345_1_prot_QMW70443_1_730 or lcl_CP036345_1_prot_QMW70535_1_825

11. TYRabc
   ATP [cytosol] + H2O [cytosol] + L-Tyrosine [extracellular space] -> ADP [cytosol] + H+ [cytosol] + Phosphate [cytosol] + L-Tyrosine [cytosol]
   Genes: lcl_CP036345_1_prot_QMW69979_1_225 or lcl_CP036345_1_prot_QMW70443_1_730 or lcl_CP036345_1_prot_QMW70535_1_825

Genes: lcl_CP036345_1_prot_QMW69979_1_225, lcl_CP036345_1_prot_QMW70443_1_730, lcl_CP036345_1_prot_QMW70535_1_825, lcl_CP036345_1_prot_QMW69977_1_223, lcl_CP036345_1_prot_QMW70536_1_826, lcl_CP036345_1_prot_QMW69856_1_96, lcl_CP036345_1_prot_QMW71249_1_1594, lcl_CP036345_1_prot_QMW70218_1_481, lcl_CP036345_1_prot_QMW72613_1_3069, lcl_CP036345_1_prot_QMW72614_1_3070, lcl_CP036345_1_prot_QMW72615_1_3071, lcl_CP036345_1_prot_QMW70900_1_1217